Histidine metabolism in Campylobacter jejuni subsp jejuni RB922
Subsystem of AGORA2 Campylobacter jejuni subsp jejuni RB922, a genome-scale metabolic model of Campylobacter jejuni subsp jejuni RB922, version 2.01. It holds 15 reactions and 20 genes.

1. ATP phosphoribosyltransferase (ATPPRT), EC 2.4.2.17
   ATP + 5-Phospho-alpha-D-ribose 1-diphosphate → Diphosphate + 1-(5-Phosphoribosyl)-ATP  (cytosol)
   Genes: CJMHH2_RS01915 or WP_002858407.1
   MetaNetX MNXR68424

2. phosphoribosyl-ATP pyrophosphatase (PRATPP), EC 3.6.1.31
   H2O + 1-(5-Phosphoribosyl)-ATP → H+ + Diphosphate + 1-(5-Phosphoribosyl)-AMP  (cytosol)
   Genes: CJMHH2_RS01880 and CJMHH2_RS01880
   MetaNetX MNXR4426

3. phosphoribosyl-AMP cyclohydrolase (PRAMPC), EC 3.5.4.19
   H2O + 1-(5-Phosphoribosyl)-AMP → 1-(5-Phosphoribosyl)-5-[(5-phosphoribosylamino)methylideneamino]imidazole-4-carboxamide  (cytosol)
   Genes: CJMHH2_RS01880 and CJMHH2_RS01880
   MetaNetX MNXR4424

4. 1-(5-phosphoribosyl)-5-[(5-phosphoribosylamino)methylideneamino)imidazole-4-carboxamide isomerase (PRMICI), EC 5.3.1.16
   1-(5-Phosphoribosyl)-5-[(5-phosphoribosylamino)methylideneamino]imidazole-4-carboxamide ⇌ 5-[(5-phospho-1-deoxyribulos-1-ylamino)methylideneamino]-1-(5-phosphoribosyl)imidazole-4-carboxamide  (cytosol)
   Genes: CJMHH2_RS01895
   MetaNetX MNXR4439

5. Imidazole-glycerol-3-phosphate synthase (IG3PS), EC 2.4.2.-
   L-glutamine + 5-[(5-phospho-1-deoxyribulos-1-ylamino)methylideneamino]-1-(5-phosphoribosyl)imidazole-4-carboxamide → 5-Amino-1-(5-Phospho-D-ribosyl)imidazole-4-carboxamide + D-erythro-1-(Imidazol-4-yl)glycerol 3-phosphate + L-glutamate + H+  (cytosol)
   Genes: (WP_002864312.1 or CJMHH2_RS01885 or WP_002851492.1) and CJMHH2_RS01900
   MetaNetX MNXR31741

6. imidazoleglycerol-phosphate dehydratase (IGPDH), EC 4.2.1.19
   D-erythro-1-(Imidazol-4-yl)glycerol 3-phosphate → H2O + 3-(Imidazol-4-yl)-2-oxopropyl phosphate  (cytosol)
   Genes: CJMHH2_RS01905
   MetaNetX MNXR3090

7. Histidinol-phosphate aminotransferase (EC 2.6.1.9) (HSTPTr)
   2-Oxoglutarate + L-Histidinol phosphate ⇌ L-glutamate + 3-(Imidazol-4-yl)-2-oxopropyl phosphate  (cytosol)
   Genes: (CJMHH2_RS05700 or WP_002858650.1 or CJMHH2_RS08120 or CJMHH2_RS08125) and CJMHH2_RS05700
   MetaNetX MNXR31722

8. formimidoylglutamase (FGLU), EC 3.5.3.8
   N-Formimidoyl-L-glutamate + H2O + H+ → Formamide + L-glutamate  (cytosol)
   Genes: CJMHH2_RS02375
   MetaNetX MNXR33152

9. histidinol-phosphatase (HISTP), EC 3.1.3.15
   H2O + L-Histidinol phosphate → L-Histidinol + phosphate  (cytosol)
   Genes: CJMHH2_RS01905
   MetaNetX MNXR2969

10. histidinol dehydrogenase (HISTD), EC 1.1.1.23
   H2O + L-Histidinol + 2 NAD+ → 3 H+ + L-histidine + 2 NADH  (cytosol)
   Genes: WP_002858444.1 or CJMHH2_RS01910
   MetaNetX MNXR2968

11. L-histidinol:NAD+ oxidoreductase (HISTDOX)
   L-Histidinol + NAD+ ⇌ H+ + L-Histidinal + NADH  (cytosol)
   Genes: (WP_002858444.1 or CJMHH2_RS01910) or (CJMHH2_RS01910 or WP_002858444.1)
   MetaNetX MNXR58251

12. L-histidinal:NAD+ oxidoreductase (HISTLOX)
   H2O + L-Histidinal + NAD+ → 2 H+ + L-histidine + NADH  (cytosol)
   Genes: (WP_002858444.1 or CJMHH2_RS01910) or (WP_002858444.1 or CJMHH2_RS01910)
   MetaNetX MNXR59227

13. Imidazole Acetaldeyde Dehydrogenase (IMACTD), EC 1.2.1.3
   H2O + imidazole-4-acetaldehyde + NAD+ → 2 H+ + imidazol-4-ylacetate + NADH  (cytosol)
   Genes: WP_002864165.1 or WP_002864164.1
   Rhea 31062; KEGG R04065; MetaNetX MNXR95745

14. iad[c] amidohydrolase (INHINDH), EC 3.5.1.4
   H2O + Indole-3-acetamide → indole-3-acetate + Ammonium  (cytosol)
   Genes: CJMHH2_RS02345
   MetaNetX MNXR81679

15. N-Formyl-L-aspartate amidohydrolase (NFASPAH)
   H2O + N-Formyl-L-aspartate ⇌ L-aspartate + Formate  (cytosol)
   Genes: CJMHH2_RS04035